A KEGG organism pathway
Organism: Pseudomonas monteilii SB3101 (Prokaryotes > Bacteria > other Gammaproteobacteria > Pseudomonas)
The steps and any description are KEGG's general ones. This genome's genes are matched to them by orthology.

Reactions:
- Palmitoyl-CoA => Hexadecanoic acid. Palmitoyl-CoA + H2O <=> CoA + Hexadecanoic acid (R01274, EC 3.1.2.2, 3.1.2.20, 3.1.2.-). Catalysed by acyl-CoA thioesterase I: X970_07440; acyl-CoA thioesterase II: X970_22315; acyl-CoA thioesterase: X970_25240.
- Stearoyl-CoA => Oleoyl-CoA. Stearoyl-CoA + 2 Ferrocytochrome b5 + Oxygen + 2 H+ <=> Oleoyl-CoA + 2 Ferricytochrome b5 + 2 H2O (R02222, EC 1.14.19.1). Catalysed by stearoyl-CoA desaturase (Delta-9 desaturase): X970_26880.
- Palmitoyl-CoA => Palmitoleoyl-CoA. Palmitoyl-CoA + 2 Ferrocytochrome b5 + Oxygen + 2 H+ <=> Palmitoleoyl-CoA + 2 Ferricytochrome b5 + 2 H2O (R12173, EC 1.14.19.1). Catalysed by stearoyl-CoA desaturase (Delta-9 desaturase): X970_26880.

The pathway described above: Biosynthesis of unsaturated fatty acids - Pseudomonas monteilii SB3101
KEGG pathway pmot01040
Class: Metabolism > Lipid metabolism
